Vitamin B6 metabolism in Streptococcus pneumoniae P1031
Subsystem of AGORA2 Streptococcus pneumoniae P1031, a genome-scale metabolic model of Streptococcus pneumoniae P1031, version 2.01. It holds 4 reactions and 5 genes.

1. 4-Hydroxy-L-threonine synthase (4HTHRS), EC 4.2.3.1
   H2O + O-Phospho-4-hydroxy-L-threonine -> 4-Hydroxy-L-threonine + phosphate  (cytosol)
   Genes: SPP_RS10370
   MetaNetX MNXR239

2. Erythrose 4-phosphate dehydrogenase (E4PD), EC 1.2.1.72
   D-Erythrose 4-phosphate + H2O + NAD+ <-> 4-Phospho-D-erythronate + 2 H+ + NADH  (cytosol)
   Genes: 488223.4.2094.peg
   MetaNetX MNXR1822

3. Pyridoxine biosynthesis glutamine amidotransferase (PLPS), EC 2.4.2.-
   Glyceraldehyde 3-phosphate + L-glutamine + D-ribulose 5-phosphate(2-) -> L-glutamate + 3 H2O + H+ + phosphate + Pyridoxal 5-phosphate  (cytosol)
   Genes: SPP_RS07320 or SPP_RS07325
   MetaNetX MNXR79873

4. Pyridoxal Kinase (PYDXK), EC 2.7.1.35
   ATP + Pyridoxal -> ADP + H+ + Pyridoxal 5-phosphate  (cytosol)
   Genes: 488223.4.1671_12.peg
   Rhea 10227; KEGG R00174; MetaNetX MNXR103361